One subsystem of NT5026 (franciscozorrilla/melanie_screen_GEMs), a genome-scale metabolic model of an organism or community that the file does not name: 3 reactions and 5 genes.
The model file names no subsystems; reactions are grouped by the subsystem or pathway that their identifiers have in BiGG, VMH, KEGG or MetaCyc, so a group may be only a fragment of its pathway.

1. Alcohol dehydrogenase  glycerol  NADP, EC 1.1.1.72
   D-Glyceraldehyde + H+ + NADPH → Glycerol + NADP+  (cytosol)
   Genes: NZ_CP022464_2_4649 or NZ_CP022464_2_5517

2. Dihydroxyacetone kinase, EC 2.7.1.29
   ATP + Dihydroxyacetone → ADP + Dihydroxyacetone phosphate + H+  (cytosol)
   Genes: NZ_CP022464_2_2059 or NZ_CP022464_2_559

3. D-Glyceraldehyde dehydrogenase, EC 1.2.1.3
   D-Glyceraldehyde + H2O + NAD+ → (R)-Glycerate + 2 H+ + NADH  (cytosol)
   Genes: NZ_CP022464_2_544

Genes: NZ_CP022464_2_4649, NZ_CP022464_2_5517, NZ_CP022464_2_2059, NZ_CP022464_2_559, NZ_CP022464_2_544

Subsystem: Glycerolipid metabolism